Oxidative Phosphorylation in Streptomyces coelicolor A3(2)
Subsystem of Sco (Streptomyces_coelicolor-GEM), a genome-scale metabolic model of Streptomyces coelicolor A3(2). It holds 20 reactions and 89 genes.

- ADP [cytoplasm] + Phosphate [cytoplasm] + 4 H+ [extracellular] <=> 3 H+ [cytoplasm] + H2O [cytoplasm] + ATP [cytoplasm]. ATP synthase (four protons for one ATP) (EC 3.6.3.14), encoded by (SCO5369 and SCO5368 and SCO5367 and SCO5374 and SCO5373 and SCO5372 and SCO5371 and SCO5370 and SCO5366) or (SCO5369 and SCO5368 and SCO5367 and SCO5374 and SCO5373 and SCO5372 and SCO5371 and SCO5370).
- NADPH + NAD+ => NADP+ + NADH in the cytoplasm. NAD transhydrogenase (EC 1.6.1.1, 1.6.1.2, 1.6.1.3), encoded by SCO7622 and SCO7623.
- 5 H+ + 3 NADH + Nitrite => 2 H2O + 3 NAD+ + Ammonium in the cytoplasm. nitrite Reductase (NADH) (EC 1.7.1.15, 1.7.1.4), encoded by SCO2487 and SCO2488.
- ATP + Diphosphate <=> ADP + Inorganic triphosphate in the cytoplasm. polyphosphate kinase (EC 2.7.4.1), encoded by SCO4145.
- NADP+ [cytoplasm] + NADH [cytoplasm] + 2 H+ [extracellular] => NADPH [cytoplasm] + 2 H+ [cytoplasm] + NAD+ [cytoplasm]. NAD(P) transhydrogenase (EC 1.6.1.1), encoded by SCO7622 and SCO7623.
- NADPH + H+ + Oxidized thioredoxin => NADP+ + Reduced thioredoxin in the cytoplasm. thioredoxin reductase (NADPH) (EC 1.8.1.9), encoded by (SCO3890 and SCO0885) or (SCO3890 and SCO3889) or (SCO3890 and SCO5419) or (SCO3890 and SCO5438) or (SCO6834 and SCO0885) or (SCO6834 and SCO3889) or (SCO6834 and SCO5419) or (SCO6834 and SCO5438) or (SCO7298 and SCO0885) or (SCO7298 and SCO3889) or (SCO7298 and SCO5419) or (SCO7298 and SCO5438).
- NADP+ + (R)-Glycerate <=> NADPH + H+ + Hydroxypyruvate in the cytoplasm. hydroxypyruvate reductase;hydroxypyruvate reductase Me (NADPH) (EC 1.1.1.81), encoded by SCO2696.
- NAD+ + (R)-Glycerate <=> H+ + NADH + Hydroxypyruvate in the cytoplasm. hydroxypyruvate reductase;hydroxypyruvate reductase Me (NADH) (EC 1.1.1.81), encoded by SCO2696.
- H2O + 2-phosphoglycolate => Glycolate + Phosphate in the cytoplasm. 2-phosphoglycerate phosphatase;phosphoglycolate phosphatase; (EC 3.1.3.18), encoded by SCO4323.
- 6 H+ [cytoplasm] + Menaquinol 9 [cytoplasm] + 2 Ferricytochrome c [cytoplasm] => Menaquinone 9 [cytoplasm] + 6 H+ [extracellular] + 2 Ferrocytochrome c [cytoplasm]. cytochrome bc1c complex (reductase, menaquinol: 2 protons), encoded by (SCO2150 and SCO2149 and SCO7236) or (SCO2150 and SCO2149 and SCO2148) or (SCO2150 and SCO2149 and SCO7120).
- 0.5 O2 + 2 Ferrocytochrome c => H2O + 2 Ferricytochrome c in the cytoplasm. cytochrome aa3 oxidase (2 protons), encoded by (SCO1934 and SCO2156 and SCO2151 and SCO1930 and SCO7234) or (SCO1934 and SCO2156 and SCO2151 and SCO1930 and SCO2155).
- Glycerol 3-phosphate + Menaquinone 9 => Dihydroxyacetone phosphate + Menaquinol 9 in the cytoplasm. glycerol-3-phosphate dehydrogenase (menaquinone-9) (EC 1.1.99.5), encoded by SCO0670 or SCO1661 or SCO4774 or (SCO7005 and SCO7006).
- 2 H+ [cytoplasm] + 0.5 O2 [cytoplasm] + Menaquinol 9 [cytoplasm] => H2O [cytoplasm] + Menaquinone 9 [cytoplasm] + 2 H+ [extracellular]. cytochrome oxidase bd (menaquinol-9: 2 protons), encoded by SCO3945 and SCO3946.
- Menaquinone 9 + L-Lactate => Pyruvate + Menaquinol 9 in the cytoplasm. L-Lactate dehydrogenase (menaquinone) (EC 1.1.2.3), encoded by SCO0763 or (SCO0815 and SCO0816 and SCO0817).
- Menaquinol 9 + Fumarate => Menaquinone 9 + Succinate in the cytoplasm. fumarate reductase (menaquione-9) (EC 1.3.99.1), encoded by SCO0923 and SCO0922 and SCO0924.
- H+ + NADH + Menaquinone 9 => NAD+ + Menaquinol 9 in the cytoplasm. NADH dehydrogenase (menaquinone-9 & 0 protons) (EC 1.6.99.3), encoded by SCO3092 or SCO7101 or SCO7319 or SCO6496 or SCO0158 or SCO4119.
- 2 O2 + Menaquinol 9 => 2 H+ + Menaquinone 9 + 2 Superoxide anion in the cytoplasm. quinol monooxygenase (menaquinol 9), no gene assigned.
- 4 H+ [cytoplasm] + NADH [cytoplasm] + Menaquinone 9 [cytoplasm] => NAD+ [cytoplasm] + Menaquinol 9 [cytoplasm] + 3 H+ [extracellular]. NADH dehydrogenase (menaquinone-9 & 3 protons) (EC 1.6.5.3), encoded by SCO4564 and SCO4566 and SCO4568 and (SCO4562 or SCO4599) and (SCO4563 or SCO4600) and (SCO3392 or SCO4565) and (SCO4567 or SCO6560) and (SCO4569 or SCO4602) and (SCO4570 or SCO4603) and (SCO4571 or SCO4604) and (SCO4572 or SCO4605) and (SCO4573 or SCO4606 or SCO6954) and (SCO4574 or SCO4607) and (SCO4575 or SCO4608).
- Menaquinone 9 [cytoplasm] + Succinate [cytoplasm] + 2 H+ [extracellular] => 2 H+ [cytoplasm] + Menaquinol 9 [cytoplasm] + Fumarate [cytoplasm]. succinate dehydrogenase (menaquione-9) (EC 1.3.99.1), encoded by (SCO4856 and SCO4855 and SCO4858 and SCO4857) or (SCO4856 and SCO5106 and SCO4858 and SCO4857) or (SCO5107 and SCO4855 and SCO4858 and SCO4857) or (SCO5107 and SCO5106 and SCO4858 and SCO4857) or (SCO7109 and SCO4855 and SCO4858 and SCO4857) or (SCO7109 and SCO5106 and SCO4858 and SCO4857).
- H2O + Pyruvate + FAD => CO2 + Acetate + FADH2 in the cytoplasm. pyruvate oxidase (EC 1.2.2.2), encoded by SCO6155 or SCO7412.